N10-formyl-tetrahydrofolate biosynthesis in an organism or community that the file does not name
Subsystem of AC (cumbof/muODE), a genome-scale metabolic model of an organism or community that the file does not name. It holds 13 reactions and 8 genes.

1. 5,6,7,8-Tetrahydrofolate:NAD+ oxidoreductase (rxn00684_c0), EC 1.5.1.3
   NAD + Tetrahydrofolate <-> H+ + NADH + Dihydrofolate  (cytosol)
   Genes: CP102254_1_1258 or CP102254_1_1323 or CP102254_1_2536 or CP102254_1_3179

2. 5,6,7,8-Tetrahydrofolate:NADP+ oxidoreductase (rxn00686_c0), EC 1.5.1.3
   NADP + Tetrahydrofolate <-> H+ + NADPH + Dihydrofolate  (cytosol)
   Genes: CP102254_1_1258 or CP102254_1_1323 or CP102254_1_2536 or CP102254_1_3179

3. Dihydrofolate:NAD+ oxidoreductase (rxn01601_c0), EC 1.5.1.3
   NAD + Dihydrofolate <-> H+ + NADH + Folate  (cytosol)
   Genes: CP102254_1_1258 or CP102254_1_1323 or CP102254_1_2536 or CP102254_1_3179

4. Dihydrofolate:NADP+ oxidoreductase (rxn01602_c0), EC 1.5.1.3
   H+ + NADPH + Folate -> NADP + Dihydrofolate  (cytosol)
   Genes: CP102254_1_1258 or CP102254_1_1323 or CP102254_1_2536 or CP102254_1_3179

5. 5,6,7,8-tetrahydrofolate:NADP+ oxidoreductase (rxn12649_c0), EC 1.5.1.3
   2 H+ + 2 NADPH + Folate -> 2 NADP + Tetrahydrofolate  (cytosol)
   Genes: CP102254_1_1258 or CP102254_1_1323 or CP102254_1_2536 or CP102254_1_3179

6. 5,10-Methylenetetrahydrofolate:glycine hydroxymethyltransferase (rxn00692_c0), EC 2.1.2.1
   H2O + Glycine + 5-10-Methylenetetrahydrofolate <-> L-Serine + Tetrahydrofolate  (cytosol)
   Genes: CP102254_1_1875

7. 5,10-methylenetetrahydromethanopterin:glycine hydroxymethyltransferase (rxn15964_c0), EC 2.1.2.1
   L-Serine + H4MPT -> H2O + Glycine + 5,10-Methylenetetrahydromethanopterin  (cytosol)
   Genes: CP102254_1_1875 Closed in the default model.

8. glycine synthase (rxn00908_c0), EC 1.8.1.4
   NAD + Glycine + Tetrahydrofolate -> CO2 + NH3 + NADH + 5-10-Methylenetetrahydrofolate  (cytosol)
   Genes: CP102254_1_1760

9. 5,10-methylenetetrahydrofolate:NADP+ oxidoreductase (rxn00907_c0), EC 1.5.1.5
   NADP + 5-10-Methylenetetrahydrofolate <-> NADPH + 5-10-Methenyltetrahydrofolate  (cytosol)
   Genes: CP102254_1_1288

10. 5,10-Methenyltetrahydrofolate 5-hydrolase(decyclizing) (rxn01211_c0), EC 3.5.4.9
   H2O + 5-10-Methenyltetrahydrofolate <-> H+ + 10-Formyltetrahydrofolate  (cytosol)
   Genes: CP102254_1_1288

11. 5,10-Methylenetetrahydrofolate:dUMP C-methyltransferase (rxn01520_c0), EC 2.1.1.45
   5-10-Methylenetetrahydrofolate + dUMP -> Dihydrofolate + dTMP  (cytosol)
   Genes: CP102254_1_2537

12. TMDSf (rxn11007_c0), EC 2.1.1.45
   5-10-Methylenetetrahydrofolate + dUMP + FMNH2 <-> H+ + FMN + Tetrahydrofolate + dTMP  (cytosol)
   Genes: CP102254_1_2537

13. 5,6,7,8-Tetrahydrofolate:NAD+ oxidoreductase (rxn14120_c0), EC 1.5.1.3
   2 H+ + 2 NADH + Folate -> 2 NAD + Tetrahydrofolate  (cytosol)
   Genes: CP102254_1_1258 or CP102254_1_1323 or CP102254_1_2536 or CP102254_1_3179